# De Novo Triacylglycerol Biosynthesis TG(18:3(9Z,12Z,15Z)/20:0/20:5(5Z,8Z,11Z,14Z,17Z)) (SMP0091139, PW092159)

Organism: Rattus norvegicus
Category: Metabolic
Propagated by homology from PW026523

## Description
A triglyceride (TG, triacylglycerol, TAG, or triacylglyceride) is an ester derived from glycerol and three fatty acids. Triglycerides are the main constituents of body fat in humans and other animals, as well as vegetable fat. They are also present in the blood to enable the bidirectional transference of adipose fat and blood glucose from the liver, and are a major component of human skin oils (Wikipedia). De novo biosynthesis of triglycerides is also known as the phosphatidic acid pathway, and it is mainly associated with the liver and adipose tissue. All membrane-localized enzymes are coloured dark green in the image. First, dihydroxyacetone phosphate (or glycerone phosphate) from glycolysis is used by the cytosolic enzyme glycerol-3-phosphate dehydrogenase [NAD(+)] to synthesize sn-glycerol 3-phosphate. Second, the mitochondrial outer membrane enzyme glycerol-3-phosphate acyltransferase esterifies an acyl-group to the sn-1 position of sn-glycerol 3-phosphate to form 1-acyl-sn-glycerol 3-phosphate (lysophosphatidic acid or LPA). The next three steps are localized to the endoplasmic reticulum membrane. The enzyme 1-acyl-sn-glycerol-3-phosphate acyltransferase converts LPA into phosphatidic acid (1,2-diacyl-sn-glycerol 3-phosphate) by esterifying an acyl-group to the sn-2 position of the glycerol backbone. Next, magnesium-dependent phosphatidate phosphatase catalyzes the conversion of phosphatidic acid into diacylglycerol. Last, the enzyme diacylglycerol O-acyltransferase synthesizes triacylglycerol from diacylglycerol and a fatty acyl-CoA.

## Steps
1. NADH + Dihydroxyacetone phosphate + Hydrogen Ion => NAD + Glycerol 3-phosphate; catalyst: Glycerol-3-phosphate dehydrogenase [NAD(+)], cytoplasmic (Gpd1l)
2. alpha-Linolenoyl-CoA + Glycerol 3-phosphate => Coenzyme A + LPA(18:3(9Z,12Z,15Z)/0:0); catalyst: Glycerol-3-phosphate acyltransferase 2, mitochondrial (Gpat2)
3. Transport: LPA(18:3(9Z,12Z,15Z)/0:0) [Mitochondrial Outer Membrane] => LPA(18:3(9Z,12Z,15Z)/0:0) [Endoplasmic Reticulum Membrane]
4. Eicosanoyl-CoA + LPA(18:3(9Z,12Z,15Z)/0:0) => Coenzyme A + PA(18:3(9Z,12Z,15Z)/20:0); catalyst: 1-acylglycerol-3-phosphate O-acyltransferase 1
5. Water + PA(18:3(9Z,12Z,15Z)/20:0) => DG(18:3(9Z,12Z,15Z)/20:0/0:0) + Phosphate; catalyst: Lipin 2
6. Eicosapentaenoyl-CoA + DG(18:3(9Z,12Z,15Z)/20:0/0:0) => Coenzyme A + TG(18:3(9Z,12Z,15Z)/20:0/20:5(5Z,8Z,11Z,14Z,17Z)); catalyst: Diacylglycerol O-acyltransferase (Dgat1)

## Linked pathways
Glycolysis via Dihydroxyacetone phosphate

## Proteins
Glycerol-3-phosphate dehydrogenase [NAD(+)] (Gpd1l, D3ZAP9); Glycerol-3-phosphate acyltransferase 2, mitochondrial (Gpat2, D3ZI76); 1-acylglycerol-3-phosphate O-acyltransferase 1; Lipin 2; Diacylglycerol O-acyltransferase 1 (Dgat1, Q9ERM3)

## Metabolites
Coenzyme A; DG(18:3(9Z,12Z,15Z)/20:0/0:0); Dihydroxyacetone phosphate; Eicosanoyl-CoA; Eicosapentaenoyl-CoA; Glycerol 3-phosphate; Hydrogen Ion; LPA(18:3(9Z,12Z,15Z)/0:0); NAD; NADH; PA(18:3(9Z,12Z,15Z)/20:0); Phosphate; TG(18:3(9Z,12Z,15Z)/20:0/20:5(5Z,8Z,11Z,14Z,17Z)); Water; alpha-Linolenoyl-CoA